One subsystem of eciSM966 (ecModels, model), a genome-scale metabolic model of an organism that the file does not name: 381 reactions and 39 genes (part 3 of 3).

- ATP [cytoplasm] + H2O [cytoplasm] + L-tryptophan [cytoplasm] -> ADP [cytoplasm] + H+ [cytoplasm] + L-tryptophan [extracellular] + phosphate [cytoplasm]. active diffusion: L-tryptophan [c]=>[e], encoded by ADP1 or CDR4 or PDR5 or PDR5 or SNQ2.
- ATP [cytoplasm] + H2O [cytoplasm] + L-tryptophan [extracellular] -> ADP [cytoplasm] + H+ [cytoplasm] + L-tryptophan [cytoplasm] + phosphate [cytoplasm]. active diffusion: L-tryptophan [e]=>[c], encoded by CDR4 or PDR5 or PDR5 or SNQ2.
- ATP [cytoplasm] + H2O [cytoplasm] + L-tyrosine [cytoplasm] -> ADP [cytoplasm] + H+ [cytoplasm] + L-tyrosine [extracellular] + phosphate [cytoplasm]. active diffusion: L-tyrosine [c]=>[e], encoded by ADP1 or CDR4 or PDR5 or PDR5 or SNQ2.
- ATP [cytoplasm] + H2O [cytoplasm] + L-tyrosine [extracellular] -> ADP [cytoplasm] + H+ [cytoplasm] + L-tyrosine [cytoplasm] + phosphate [cytoplasm]. active diffusion: L-tyrosine [e]=>[c], encoded by CDR4 or PDR5 or PDR5 or SNQ2.
- ATP [cytoplasm] + H2O [cytoplasm] + L-valine [cytoplasm] -> ADP [cytoplasm] + H+ [cytoplasm] + L-valine [extracellular] + phosphate [cytoplasm]. active diffusion: L-valine [c]=>[e], encoded by ADP1 or CDR4 or PDR5 or PDR5 or SNQ2.
- ATP [cytoplasm] + H2O [cytoplasm] + L-valine [extracellular] -> ADP [cytoplasm] + H+ [cytoplasm] + L-valine [cytoplasm] + phosphate [cytoplasm]. active diffusion: L-valine [e]=>[c], encoded by CDR4 or PDR5 or PDR5 or SNQ2.
- ATP [mitochondrion] + H2O [mitochondrion] + myristate [cytoplasm] -> ADP [mitochondrion] + H+ [mitochondrion] + myristate [mitochondrion] + phosphate [mitochondrion]. active diffusion: myristate [c]=>[m], encoded by HRD1 or HRD3 or USA1.
- ATP + H2O + myristate -> pmet_r_1280 in the mitochondrion. active diffusion: myristate [m]=>[c] (arm), encoded by COX7 or KLMA_30456 or KLMA_40511 or KLMA_60198 or KLMA_70295 or MDJ2 or SBH1 or SDH4 or SEC61 or SEC66 or SRP102 or SSH1 or TIM17 or TIM18 or TIM21 or TIM22 or TOM20 or YET1 or YET3.
- 1.8519e-07 prot_W0THT4 [cytoplasm] + pmet_r_1280 [mitochondrion] -> ADP [mitochondrion] + H+ [mitochondrion] + myristate [cytoplasm] + phosphate [mitochondrion]. active diffusion: myristate [m]=>[c] (No1), encoded by COX7.
- ATP + H2O + myristate -> pmet_r_1278 in the cytoplasm. active diffusion: myristate [c]=>[e] (arm), encoded by DNF3 or DRS2 or NEO1 or SPF1 or YPK9.
- 2.1786e-06 prot_W0T657 [cytoplasm] + pmet_r_1278 [cytoplasm] -> ADP [cytoplasm] + H+ [cytoplasm] + myristate [extracellular] + phosphate [cytoplasm]. active diffusion: myristate [c]=>[e] (No1), encoded by DNF3.
- 2.1786e-06 prot_W0TAW2 [cytoplasm] + pmet_r_1278 [cytoplasm] -> ADP [cytoplasm] + H+ [cytoplasm] + myristate [extracellular] + phosphate [cytoplasm]. active diffusion: myristate [c]=>[e] (No2), encoded by DRS2.
- 2.1786e-06 prot_W0TIS0 [cytoplasm] + pmet_r_1278 [cytoplasm] -> ADP [cytoplasm] + H+ [cytoplasm] + myristate [extracellular] + phosphate [cytoplasm]. active diffusion: myristate [c]=>[e] (No3), encoded by NEO1.
- 1.1111e-05 prot_W0T427 [cytoplasm] + pmet_r_1278 [cytoplasm] -> ADP [cytoplasm] + H+ [cytoplasm] + myristate [extracellular] + phosphate [cytoplasm]. active diffusion: myristate [c]=>[e] (No4), encoded by SPF1.
- 1.1111e-05 prot_W0TFR6 [cytoplasm] + pmet_r_1278 [cytoplasm] -> ADP [cytoplasm] + H+ [cytoplasm] + myristate [extracellular] + phosphate [cytoplasm]. active diffusion: myristate [c]=>[e] (No5), encoded by YPK9.
- 1.8519e-07 prot_W0TAB0 [cytoplasm] + pmet_r_1280 [mitochondrion] -> ADP [mitochondrion] + H+ [mitochondrion] + myristate [cytoplasm] + phosphate [mitochondrion]. active diffusion: myristate [m]=>[c] (No2), encoded by KLMA_30456.
- 1.8519e-07 prot_W0TAU7 [cytoplasm] + pmet_r_1280 [mitochondrion] -> ADP [mitochondrion] + H+ [mitochondrion] + myristate [cytoplasm] + phosphate [mitochondrion]. active diffusion: myristate [m]=>[c] (No3), encoded by KLMA_40511.
- 1.8519e-07 prot_W0THA2 [cytoplasm] + pmet_r_1280 [mitochondrion] -> ADP [mitochondrion] + H+ [mitochondrion] + myristate [cytoplasm] + phosphate [mitochondrion]. active diffusion: myristate [m]=>[c] (No4), encoded by KLMA_60198.
- 1.8519e-07 prot_W0TGE2 [cytoplasm] + pmet_r_1280 [mitochondrion] -> ADP [mitochondrion] + H+ [mitochondrion] + myristate [cytoplasm] + phosphate [mitochondrion]. active diffusion: myristate [m]=>[c] (No5), encoded by KLMA_70295.
- 1.8519e-07 prot_W0TAF5 [cytoplasm] + pmet_r_1280 [mitochondrion] -> ADP [mitochondrion] + H+ [mitochondrion] + myristate [cytoplasm] + phosphate [mitochondrion]. active diffusion: myristate [m]=>[c] (No6), encoded by MDJ2.
- 1.8519e-07 prot_W0THU9 [cytoplasm] + pmet_r_1280 [mitochondrion] -> ADP [mitochondrion] + H+ [mitochondrion] + myristate [cytoplasm] + phosphate [mitochondrion]. active diffusion: myristate [m]=>[c] (No7), encoded by SBH1.
- 1.8519e-07 prot_W0TGF8 [cytoplasm] + pmet_r_1280 [mitochondrion] -> ADP [mitochondrion] + H+ [mitochondrion] + myristate [cytoplasm] + phosphate [mitochondrion]. active diffusion: myristate [m]=>[c] (No8), encoded by SDH4.
- 1.8519e-07 prot_W0T5J3 [cytoplasm] + pmet_r_1280 [mitochondrion] -> ADP [mitochondrion] + H+ [mitochondrion] + myristate [cytoplasm] + phosphate [mitochondrion]. active diffusion: myristate [m]=>[c] (No9), encoded by SEC61.
- 1.8519e-07 prot_W0T5W0 [cytoplasm] + pmet_r_1280 [mitochondrion] -> ADP [mitochondrion] + H+ [mitochondrion] + myristate [cytoplasm] + phosphate [mitochondrion]. active diffusion: myristate [m]=>[c] (No10), encoded by SEC66.
- 1.8519e-07 prot_W0T6V7 [cytoplasm] + pmet_r_1280 [mitochondrion] -> ADP [mitochondrion] + H+ [mitochondrion] + myristate [cytoplasm] + phosphate [mitochondrion]. active diffusion: myristate [m]=>[c] (No11), encoded by SRP102.
- 1.8519e-07 prot_W0TD45 [cytoplasm] + pmet_r_1280 [mitochondrion] -> ADP [mitochondrion] + H+ [mitochondrion] + myristate [cytoplasm] + phosphate [mitochondrion]. active diffusion: myristate [m]=>[c] (No12), encoded by SSH1.
- 1.8519e-07 prot_W0T3K1 [cytoplasm] + pmet_r_1280 [mitochondrion] -> ADP [mitochondrion] + H+ [mitochondrion] + myristate [cytoplasm] + phosphate [mitochondrion]. active diffusion: myristate [m]=>[c] (No13), encoded by TIM17.
- 1.8519e-07 prot_W0TDY6 [cytoplasm] + pmet_r_1280 [mitochondrion] -> ADP [mitochondrion] + H+ [mitochondrion] + myristate [cytoplasm] + phosphate [mitochondrion]. active diffusion: myristate [m]=>[c] (No14), encoded by TIM18.
- 1.8519e-07 prot_W0TFH9 [cytoplasm] + pmet_r_1280 [mitochondrion] -> ADP [mitochondrion] + H+ [mitochondrion] + myristate [cytoplasm] + phosphate [mitochondrion]. active diffusion: myristate [m]=>[c] (No15), encoded by TIM21.
- 1.8519e-07 prot_W0TAR1 [cytoplasm] + pmet_r_1280 [mitochondrion] -> ADP [mitochondrion] + H+ [mitochondrion] + myristate [cytoplasm] + phosphate [mitochondrion]. active diffusion: myristate [m]=>[c] (No16), encoded by TIM22.
- 1.8519e-07 prot_W0TFA3 [cytoplasm] + pmet_r_1280 [mitochondrion] -> ADP [mitochondrion] + H+ [mitochondrion] + myristate [cytoplasm] + phosphate [mitochondrion]. active diffusion: myristate [m]=>[c] (No17), encoded by TOM20.
- 1.8519e-07 prot_W0TBF3 [cytoplasm] + pmet_r_1280 [mitochondrion] -> ADP [mitochondrion] + H+ [mitochondrion] + myristate [cytoplasm] + phosphate [mitochondrion]. active diffusion: myristate [m]=>[c] (No18), encoded by YET1.
- 1.8519e-07 prot_W0TBT5 [cytoplasm] + pmet_r_1280 [mitochondrion] -> ADP [mitochondrion] + H+ [mitochondrion] + myristate [cytoplasm] + phosphate [mitochondrion]. active diffusion: myristate [m]=>[c] (No19), encoded by YET3.
- ATP [cytoplasm] + H2O [cytoplasm] + nicotinate [cytoplasm] -> ADP [cytoplasm] + H+ [cytoplasm] + nicotinate [extracellular] + phosphate [cytoplasm]. active diffusion: nicotinate [c]=>[e], encoded by ADP1 or CDR4 or PDR5 or PDR5 or SNQ2.
- ATP [cytoplasm] + H2O [cytoplasm] + nicotinate [extracellular] -> ADP [cytoplasm] + H+ [cytoplasm] + nicotinate [cytoplasm] + phosphate [cytoplasm]. active diffusion: nicotinate [e]=>[c], encoded by CDR4 or PDR5 or PDR5 or SNQ2.
- ATP [cytoplasm] + H2O [cytoplasm] + nitric oxide [cytoplasm] -> ADP [cytoplasm] + H+ [cytoplasm] + nitric oxide [extracellular] + phosphate [cytoplasm]. active diffusion: nitric oxide [c]=>[e], encoded by ADP1 or CDR4 or PDR5 or PDR5 or SNQ2.
- ATP [cytoplasm] + H2O [cytoplasm] + nitric oxide [extracellular] -> ADP [cytoplasm] + H+ [cytoplasm] + nitric oxide [cytoplasm] + phosphate [cytoplasm]. active diffusion: nitric oxide [e]=>[c], encoded by CDR4 or PDR5 or PDR5 or SNQ2.
- ATP [mitochondrion] + H2O [mitochondrion] + octanoate [cytoplasm] -> ADP [mitochondrion] + H+ [mitochondrion] + octanoate [mitochondrion] + phosphate [mitochondrion]. active diffusion: octanoate [c]=>[m], encoded by HRD1 or HRD3 or USA1.
- ATP + H2O + octanoate -> pmet_r_1287 in the mitochondrion. active diffusion: octanoate [m]=>[c] (arm), encoded by COX7 or KLMA_30456 or KLMA_40511 or KLMA_60198 or KLMA_70295 or MDJ2 or SBH1 or SDH4 or SEC61 or SEC66 or SRP102 or SSH1 or TIM17 or TIM18 or TIM21 or TIM22 or TOM20 or YET1 or YET3.
- 1.8519e-07 prot_W0THT4 [cytoplasm] + pmet_r_1287 [mitochondrion] -> ADP [mitochondrion] + H+ [mitochondrion] + octanoate [cytoplasm] + phosphate [mitochondrion]. active diffusion: octanoate [m]=>[c] (No1), encoded by COX7.
- 1.8519e-07 prot_W0TAB0 [cytoplasm] + pmet_r_1287 [mitochondrion] -> ADP [mitochondrion] + H+ [mitochondrion] + octanoate [cytoplasm] + phosphate [mitochondrion]. active diffusion: octanoate [m]=>[c] (No2), encoded by KLMA_30456.
- 1.8519e-07 prot_W0TAU7 [cytoplasm] + pmet_r_1287 [mitochondrion] -> ADP [mitochondrion] + H+ [mitochondrion] + octanoate [cytoplasm] + phosphate [mitochondrion]. active diffusion: octanoate [m]=>[c] (No3), encoded by KLMA_40511.
- 1.8519e-07 prot_W0THA2 [cytoplasm] + pmet_r_1287 [mitochondrion] -> ADP [mitochondrion] + H+ [mitochondrion] + octanoate [cytoplasm] + phosphate [mitochondrion]. active diffusion: octanoate [m]=>[c] (No4), encoded by KLMA_60198.
- 1.8519e-07 prot_W0TGE2 [cytoplasm] + pmet_r_1287 [mitochondrion] -> ADP [mitochondrion] + H+ [mitochondrion] + octanoate [cytoplasm] + phosphate [mitochondrion]. active diffusion: octanoate [m]=>[c] (No5), encoded by KLMA_70295.
- 1.8519e-07 prot_W0TAF5 [cytoplasm] + pmet_r_1287 [mitochondrion] -> ADP [mitochondrion] + H+ [mitochondrion] + octanoate [cytoplasm] + phosphate [mitochondrion]. active diffusion: octanoate [m]=>[c] (No6), encoded by MDJ2.
- 1.8519e-07 prot_W0THU9 [cytoplasm] + pmet_r_1287 [mitochondrion] -> ADP [mitochondrion] + H+ [mitochondrion] + octanoate [cytoplasm] + phosphate [mitochondrion]. active diffusion: octanoate [m]=>[c] (No7), encoded by SBH1.
- 1.8519e-07 prot_W0TGF8 [cytoplasm] + pmet_r_1287 [mitochondrion] -> ADP [mitochondrion] + H+ [mitochondrion] + octanoate [cytoplasm] + phosphate [mitochondrion]. active diffusion: octanoate [m]=>[c] (No8), encoded by SDH4.
- 1.8519e-07 prot_W0T5J3 [cytoplasm] + pmet_r_1287 [mitochondrion] -> ADP [mitochondrion] + H+ [mitochondrion] + octanoate [cytoplasm] + phosphate [mitochondrion]. active diffusion: octanoate [m]=>[c] (No9), encoded by SEC61.
- 1.8519e-07 prot_W0T5W0 [cytoplasm] + pmet_r_1287 [mitochondrion] -> ADP [mitochondrion] + H+ [mitochondrion] + octanoate [cytoplasm] + phosphate [mitochondrion]. active diffusion: octanoate [m]=>[c] (No10), encoded by SEC66.
- 1.8519e-07 prot_W0T6V7 [cytoplasm] + pmet_r_1287 [mitochondrion] -> ADP [mitochondrion] + H+ [mitochondrion] + octanoate [cytoplasm] + phosphate [mitochondrion]. active diffusion: octanoate [m]=>[c] (No11), encoded by SRP102.
- 1.8519e-07 prot_W0TD45 [cytoplasm] + pmet_r_1287 [mitochondrion] -> ADP [mitochondrion] + H+ [mitochondrion] + octanoate [cytoplasm] + phosphate [mitochondrion]. active diffusion: octanoate [m]=>[c] (No12), encoded by SSH1.
- 1.8519e-07 prot_W0T3K1 [cytoplasm] + pmet_r_1287 [mitochondrion] -> ADP [mitochondrion] + H+ [mitochondrion] + octanoate [cytoplasm] + phosphate [mitochondrion]. active diffusion: octanoate [m]=>[c] (No13), encoded by TIM17.
- 1.8519e-07 prot_W0TDY6 [cytoplasm] + pmet_r_1287 [mitochondrion] -> ADP [mitochondrion] + H+ [mitochondrion] + octanoate [cytoplasm] + phosphate [mitochondrion]. active diffusion: octanoate [m]=>[c] (No14), encoded by TIM18.
- 1.8519e-07 prot_W0TFH9 [cytoplasm] + pmet_r_1287 [mitochondrion] -> ADP [mitochondrion] + H+ [mitochondrion] + octanoate [cytoplasm] + phosphate [mitochondrion]. active diffusion: octanoate [m]=>[c] (No15), encoded by TIM21.
- 1.8519e-07 prot_W0TAR1 [cytoplasm] + pmet_r_1287 [mitochondrion] -> ADP [mitochondrion] + H+ [mitochondrion] + octanoate [cytoplasm] + phosphate [mitochondrion]. active diffusion: octanoate [m]=>[c] (No16), encoded by TIM22.
- 1.8519e-07 prot_W0TFA3 [cytoplasm] + pmet_r_1287 [mitochondrion] -> ADP [mitochondrion] + H+ [mitochondrion] + octanoate [cytoplasm] + phosphate [mitochondrion]. active diffusion: octanoate [m]=>[c] (No17), encoded by TOM20.
- 1.8519e-07 prot_W0TBF3 [cytoplasm] + pmet_r_1287 [mitochondrion] -> ADP [mitochondrion] + H+ [mitochondrion] + octanoate [cytoplasm] + phosphate [mitochondrion]. active diffusion: octanoate [m]=>[c] (No18), encoded by YET1.
- 1.8519e-07 prot_W0TBT5 [cytoplasm] + pmet_r_1287 [mitochondrion] -> ADP [mitochondrion] + H+ [mitochondrion] + octanoate [cytoplasm] + phosphate [mitochondrion]. active diffusion: octanoate [m]=>[c] (No19), encoded by YET3.
- ATP [mitochondrion] + H2O [mitochondrion] + palmitate [cytoplasm] -> ADP [mitochondrion] + H+ [mitochondrion] + palmitate [mitochondrion] + phosphate [mitochondrion]. active diffusion: palmitate [c]=>[m], encoded by HRD1 or HRD3 or USA1.
- ATP + H2O + palmitate -> pmet_r_1290 in the mitochondrion. active diffusion: palmitate [m]=>[c] (arm), encoded by COX7 or KLMA_30456 or KLMA_40511 or KLMA_60198 or KLMA_70295 or MDJ2 or SBH1 or SDH4 or SEC61 or SEC66 or SRP102 or SSH1 or TIM17 or TIM18 or TIM21 or TIM22 or TOM20 or YET1 or YET3.
- 1.8519e-07 prot_W0THT4 [cytoplasm] + pmet_r_1290 [mitochondrion] -> ADP [mitochondrion] + H+ [mitochondrion] + palmitate [cytoplasm] + phosphate [mitochondrion]. active diffusion: palmitate [m]=>[c] (No1), encoded by COX7.
- ATP + H2O + palmitate -> pmet_r_1288 in the cytoplasm. active diffusion: palmitate [c]=>[e] (arm), encoded by DNF3 or DRS2 or NEO1 or SPF1 or YPK9.
- 2.1786e-06 prot_W0T657 [cytoplasm] + pmet_r_1288 [cytoplasm] -> ADP [cytoplasm] + H+ [cytoplasm] + palmitate [extracellular] + phosphate [cytoplasm]. active diffusion: palmitate [c]=>[e] (No1), encoded by DNF3.
- ATP [cytoplasm] + H2O [cytoplasm] + palmitate [extracellular] -> ADP [cytoplasm] + H+ [cytoplasm] + palmitate [cytoplasm] + phosphate [cytoplasm]. active diffusion: palmitate [m]=>[c], encoded by PXA1.
- 2.1786e-06 prot_W0TAW2 [cytoplasm] + pmet_r_1288 [cytoplasm] -> ADP [cytoplasm] + H+ [cytoplasm] + palmitate [extracellular] + phosphate [cytoplasm]. active diffusion: palmitate [c]=>[e] (No2), encoded by DRS2.
- 2.1786e-06 prot_W0TIS0 [cytoplasm] + pmet_r_1288 [cytoplasm] -> ADP [cytoplasm] + H+ [cytoplasm] + palmitate [extracellular] + phosphate [cytoplasm]. active diffusion: palmitate [c]=>[e] (No3), encoded by NEO1.
- 1.1111e-05 prot_W0T427 [cytoplasm] + pmet_r_1288 [cytoplasm] -> ADP [cytoplasm] + H+ [cytoplasm] + palmitate [extracellular] + phosphate [cytoplasm]. active diffusion: palmitate [c]=>[e] (No4), encoded by SPF1.
- 1.1111e-05 prot_W0TFR6 [cytoplasm] + pmet_r_1288 [cytoplasm] -> ADP [cytoplasm] + H+ [cytoplasm] + palmitate [extracellular] + phosphate [cytoplasm]. active diffusion: palmitate [c]=>[e] (No5), encoded by YPK9.
- 1.8519e-07 prot_W0TAB0 [cytoplasm] + pmet_r_1290 [mitochondrion] -> ADP [mitochondrion] + H+ [mitochondrion] + palmitate [cytoplasm] + phosphate [mitochondrion]. active diffusion: palmitate [m]=>[c] (No2), encoded by KLMA_30456.
- 1.8519e-07 prot_W0TAU7 [cytoplasm] + pmet_r_1290 [mitochondrion] -> ADP [mitochondrion] + H+ [mitochondrion] + palmitate [cytoplasm] + phosphate [mitochondrion]. active diffusion: palmitate [m]=>[c] (No3), encoded by KLMA_40511.
- 1.8519e-07 prot_W0THA2 [cytoplasm] + pmet_r_1290 [mitochondrion] -> ADP [mitochondrion] + H+ [mitochondrion] + palmitate [cytoplasm] + phosphate [mitochondrion]. active diffusion: palmitate [m]=>[c] (No4), encoded by KLMA_60198.
- 1.8519e-07 prot_W0TGE2 [cytoplasm] + pmet_r_1290 [mitochondrion] -> ADP [mitochondrion] + H+ [mitochondrion] + palmitate [cytoplasm] + phosphate [mitochondrion]. active diffusion: palmitate [m]=>[c] (No5), encoded by KLMA_70295.
- 1.8519e-07 prot_W0TAF5 [cytoplasm] + pmet_r_1290 [mitochondrion] -> ADP [mitochondrion] + H+ [mitochondrion] + palmitate [cytoplasm] + phosphate [mitochondrion]. active diffusion: palmitate [m]=>[c] (No6), encoded by MDJ2.
- 1.8519e-07 prot_W0THU9 [cytoplasm] + pmet_r_1290 [mitochondrion] -> ADP [mitochondrion] + H+ [mitochondrion] + palmitate [cytoplasm] + phosphate [mitochondrion]. active diffusion: palmitate [m]=>[c] (No7), encoded by SBH1.
- 1.8519e-07 prot_W0TGF8 [cytoplasm] + pmet_r_1290 [mitochondrion] -> ADP [mitochondrion] + H+ [mitochondrion] + palmitate [cytoplasm] + phosphate [mitochondrion]. active diffusion: palmitate [m]=>[c] (No8), encoded by SDH4.
- 1.8519e-07 prot_W0T5J3 [cytoplasm] + pmet_r_1290 [mitochondrion] -> ADP [mitochondrion] + H+ [mitochondrion] + palmitate [cytoplasm] + phosphate [mitochondrion]. active diffusion: palmitate [m]=>[c] (No9), encoded by SEC61.
- 1.8519e-07 prot_W0T5W0 [cytoplasm] + pmet_r_1290 [mitochondrion] -> ADP [mitochondrion] + H+ [mitochondrion] + palmitate [cytoplasm] + phosphate [mitochondrion]. active diffusion: palmitate [m]=>[c] (No10), encoded by SEC66.
- 1.8519e-07 prot_W0T6V7 [cytoplasm] + pmet_r_1290 [mitochondrion] -> ADP [mitochondrion] + H+ [mitochondrion] + palmitate [cytoplasm] + phosphate [mitochondrion]. active diffusion: palmitate [m]=>[c] (No11), encoded by SRP102.
- 1.8519e-07 prot_W0TD45 [cytoplasm] + pmet_r_1290 [mitochondrion] -> ADP [mitochondrion] + H+ [mitochondrion] + palmitate [cytoplasm] + phosphate [mitochondrion]. active diffusion: palmitate [m]=>[c] (No12), encoded by SSH1.
- 1.8519e-07 prot_W0T3K1 [cytoplasm] + pmet_r_1290 [mitochondrion] -> ADP [mitochondrion] + H+ [mitochondrion] + palmitate [cytoplasm] + phosphate [mitochondrion]. active diffusion: palmitate [m]=>[c] (No13), encoded by TIM17.
- 1.8519e-07 prot_W0TDY6 [cytoplasm] + pmet_r_1290 [mitochondrion] -> ADP [mitochondrion] + H+ [mitochondrion] + palmitate [cytoplasm] + phosphate [mitochondrion]. active diffusion: palmitate [m]=>[c] (No14), encoded by TIM18.
- 1.8519e-07 prot_W0TFH9 [cytoplasm] + pmet_r_1290 [mitochondrion] -> ADP [mitochondrion] + H+ [mitochondrion] + palmitate [cytoplasm] + phosphate [mitochondrion]. active diffusion: palmitate [m]=>[c] (No15), encoded by TIM21.
- 1.8519e-07 prot_W0TAR1 [cytoplasm] + pmet_r_1290 [mitochondrion] -> ADP [mitochondrion] + H+ [mitochondrion] + palmitate [cytoplasm] + phosphate [mitochondrion]. active diffusion: palmitate [m]=>[c] (No16), encoded by TIM22.
- 1.8519e-07 prot_W0TFA3 [cytoplasm] + pmet_r_1290 [mitochondrion] -> ADP [mitochondrion] + H+ [mitochondrion] + palmitate [cytoplasm] + phosphate [mitochondrion]. active diffusion: palmitate [m]=>[c] (No17), encoded by TOM20.
- 1.8519e-07 prot_W0TBF3 [cytoplasm] + pmet_r_1290 [mitochondrion] -> ADP [mitochondrion] + H+ [mitochondrion] + palmitate [cytoplasm] + phosphate [mitochondrion]. active diffusion: palmitate [m]=>[c] (No18), encoded by YET1.
- 1.8519e-07 prot_W0TBT5 [cytoplasm] + pmet_r_1290 [mitochondrion] -> ADP [mitochondrion] + H+ [mitochondrion] + palmitate [cytoplasm] + phosphate [mitochondrion]. active diffusion: palmitate [m]=>[c] (No19), encoded by YET3.
- ATP [cytoplasm] + H2O [cytoplasm] + succinate [cytoplasm] -> ADP [cytoplasm] + H+ [cytoplasm] + phosphate [cytoplasm] + succinate [extracellular]. active diffusion: succinate [c]=>[e], encoded by ADP1 or CDR4 or PDR5 or PDR5 or SNQ2.
- ATP [cytoplasm] + H2O [cytoplasm] + succinate [extracellular] -> ADP [cytoplasm] + H+ [cytoplasm] + phosphate [cytoplasm] + succinate [cytoplasm]. active diffusion: succinate [e]=>[c], encoded by CDR4 or PDR5 or PDR5 or SNQ2.
- ATP [mitochondrion] + H2O [mitochondrion] + TRX1 [cytoplasm] -> ADP [mitochondrion] + H+ [mitochondrion] + phosphate [mitochondrion] + TRX1 [mitochondrion]. active diffusion: TRX1 [c]=>[m], encoded by HRD1 or HRD3 or USA1.
- ATP [mitochondrion] + H2O [mitochondrion] + TRX1 [mitochondrion] -> ADP [mitochondrion] + H+ [mitochondrion] + phosphate [mitochondrion] + TRX1 [cytoplasm]. active diffusion: TRX1 [m]=>[c], encoded by KLMA_30456 or KLMA_40511 or KLMA_60198 or KLMA_70295 or MDJ2 or SBH1 or SDH4 or SEC61 or SEC66 or SRP102 or SSH1 or TIM17 or TIM18 or TIM21 or TIM22 or TOM20 or YET1 or YET3.
- ATP [mitochondrion] + H2O [mitochondrion] + TRX1 disulphide [cytoplasm] -> ADP [mitochondrion] + H+ [mitochondrion] + phosphate [mitochondrion] + TRX1 disulphide [mitochondrion]. active diffusion: TRX1 disulphide [c]=>[m], encoded by HRD1 or HRD3 or USA1.
- ATP + H2O + TRX1 disulphide -> pmet_r_1302 in the mitochondrion. active diffusion: TRX1 disulphide [m]=>[c] (arm), encoded by COX7 or KLMA_30456 or KLMA_40511 or KLMA_60198 or KLMA_70295 or MDJ2 or SBH1 or SDH4 or SEC61 or SEC66 or SRP102 or SSH1 or TIM17 or TIM18 or TIM21 or TIM22 or TOM20 or YET1 or YET3.
- 1.8519e-07 prot_W0THT4 [cytoplasm] + pmet_r_1302 [mitochondrion] -> ADP [mitochondrion] + H+ [mitochondrion] + phosphate [mitochondrion] + TRX1 disulphide [cytoplasm]. active diffusion: TRX1 disulphide [m]=>[c] (No1), encoded by COX7.
- 1.8519e-07 prot_W0TAB0 [cytoplasm] + pmet_r_1302 [mitochondrion] -> ADP [mitochondrion] + H+ [mitochondrion] + phosphate [mitochondrion] + TRX1 disulphide [cytoplasm]. active diffusion: TRX1 disulphide [m]=>[c] (No2), encoded by KLMA_30456.
- 1.8519e-07 prot_W0TAU7 [cytoplasm] + pmet_r_1302 [mitochondrion] -> ADP [mitochondrion] + H+ [mitochondrion] + phosphate [mitochondrion] + TRX1 disulphide [cytoplasm]. active diffusion: TRX1 disulphide [m]=>[c] (No3), encoded by KLMA_40511.
- 1.8519e-07 prot_W0THA2 [cytoplasm] + pmet_r_1302 [mitochondrion] -> ADP [mitochondrion] + H+ [mitochondrion] + phosphate [mitochondrion] + TRX1 disulphide [cytoplasm]. active diffusion: TRX1 disulphide [m]=>[c] (No4), encoded by KLMA_60198.
- 1.8519e-07 prot_W0TGE2 [cytoplasm] + pmet_r_1302 [mitochondrion] -> ADP [mitochondrion] + H+ [mitochondrion] + phosphate [mitochondrion] + TRX1 disulphide [cytoplasm]. active diffusion: TRX1 disulphide [m]=>[c] (No5), encoded by KLMA_70295.
- 1.8519e-07 prot_W0TAF5 [cytoplasm] + pmet_r_1302 [mitochondrion] -> ADP [mitochondrion] + H+ [mitochondrion] + phosphate [mitochondrion] + TRX1 disulphide [cytoplasm]. active diffusion: TRX1 disulphide [m]=>[c] (No6), encoded by MDJ2.
- 1.8519e-07 prot_W0THU9 [cytoplasm] + pmet_r_1302 [mitochondrion] -> ADP [mitochondrion] + H+ [mitochondrion] + phosphate [mitochondrion] + TRX1 disulphide [cytoplasm]. active diffusion: TRX1 disulphide [m]=>[c] (No7), encoded by SBH1.
- 1.8519e-07 prot_W0TGF8 [cytoplasm] + pmet_r_1302 [mitochondrion] -> ADP [mitochondrion] + H+ [mitochondrion] + phosphate [mitochondrion] + TRX1 disulphide [cytoplasm]. active diffusion: TRX1 disulphide [m]=>[c] (No8), encoded by SDH4.
- 1.8519e-07 prot_W0T5J3 [cytoplasm] + pmet_r_1302 [mitochondrion] -> ADP [mitochondrion] + H+ [mitochondrion] + phosphate [mitochondrion] + TRX1 disulphide [cytoplasm]. active diffusion: TRX1 disulphide [m]=>[c] (No9), encoded by SEC61.
- 1.8519e-07 prot_W0T5W0 [cytoplasm] + pmet_r_1302 [mitochondrion] -> ADP [mitochondrion] + H+ [mitochondrion] + phosphate [mitochondrion] + TRX1 disulphide [cytoplasm]. active diffusion: TRX1 disulphide [m]=>[c] (No10), encoded by SEC66.
- 1.8519e-07 prot_W0T6V7 [cytoplasm] + pmet_r_1302 [mitochondrion] -> ADP [mitochondrion] + H+ [mitochondrion] + phosphate [mitochondrion] + TRX1 disulphide [cytoplasm]. active diffusion: TRX1 disulphide [m]=>[c] (No11), encoded by SRP102.
- 1.8519e-07 prot_W0TD45 [cytoplasm] + pmet_r_1302 [mitochondrion] -> ADP [mitochondrion] + H+ [mitochondrion] + phosphate [mitochondrion] + TRX1 disulphide [cytoplasm]. active diffusion: TRX1 disulphide [m]=>[c] (No12), encoded by SSH1.
- 1.8519e-07 prot_W0T3K1 [cytoplasm] + pmet_r_1302 [mitochondrion] -> ADP [mitochondrion] + H+ [mitochondrion] + phosphate [mitochondrion] + TRX1 disulphide [cytoplasm]. active diffusion: TRX1 disulphide [m]=>[c] (No13), encoded by TIM17.
- 1.8519e-07 prot_W0TDY6 [cytoplasm] + pmet_r_1302 [mitochondrion] -> ADP [mitochondrion] + H+ [mitochondrion] + phosphate [mitochondrion] + TRX1 disulphide [cytoplasm]. active diffusion: TRX1 disulphide [m]=>[c] (No14), encoded by TIM18.
- 1.8519e-07 prot_W0TFH9 [cytoplasm] + pmet_r_1302 [mitochondrion] -> ADP [mitochondrion] + H+ [mitochondrion] + phosphate [mitochondrion] + TRX1 disulphide [cytoplasm]. active diffusion: TRX1 disulphide [m]=>[c] (No15), encoded by TIM21.
- 1.8519e-07 prot_W0TAR1 [cytoplasm] + pmet_r_1302 [mitochondrion] -> ADP [mitochondrion] + H+ [mitochondrion] + phosphate [mitochondrion] + TRX1 disulphide [cytoplasm]. active diffusion: TRX1 disulphide [m]=>[c] (No16), encoded by TIM22.
- 1.8519e-07 prot_W0TFA3 [cytoplasm] + pmet_r_1302 [mitochondrion] -> ADP [mitochondrion] + H+ [mitochondrion] + phosphate [mitochondrion] + TRX1 disulphide [cytoplasm]. active diffusion: TRX1 disulphide [m]=>[c] (No17), encoded by TOM20.
- 1.8519e-07 prot_W0TBF3 [cytoplasm] + pmet_r_1302 [mitochondrion] -> ADP [mitochondrion] + H+ [mitochondrion] + phosphate [mitochondrion] + TRX1 disulphide [cytoplasm]. active diffusion: TRX1 disulphide [m]=>[c] (No18), encoded by YET1.
- 1.8519e-07 prot_W0TBT5 [cytoplasm] + pmet_r_1302 [mitochondrion] -> ADP [mitochondrion] + H+ [mitochondrion] + phosphate [mitochondrion] + TRX1 disulphide [cytoplasm]. active diffusion: TRX1 disulphide [m]=>[c] (No19), encoded by YET3.
- ATP [cytoplasm] + H2O [cytoplasm] + uracil [cytoplasm] -> ADP [cytoplasm] + H+ [cytoplasm] + phosphate [cytoplasm] + uracil [extracellular]. active diffusion: uracil [c]=>[e], encoded by ADP1 or CDR4 or PDR5 or PDR5 or SNQ2.
- ATP [cytoplasm] + H2O [cytoplasm] + uracil [extracellular] -> ADP [cytoplasm] + H+ [cytoplasm] + phosphate [cytoplasm] + uracil [cytoplasm]. active diffusion: uracil [e]=>[c], encoded by CDR4 or PDR5 or PDR5 or SNQ2.
- ATP [cytoplasm] + H2O [cytoplasm] + vitamin D2 [cytoplasm] -> ADP [cytoplasm] + H+ [cytoplasm] + phosphate [cytoplasm] + vitamin D2 [extracellular]. active diffusion: vitamin D2 [c]=>[e], encoded by ADP1 or CDR4 or PDR5 or PDR5 or SNQ2.
- ATP [cytoplasm] + H2O [cytoplasm] + vitamin D2 [extracellular] -> ADP [cytoplasm] + H+ [cytoplasm] + phosphate [cytoplasm] + vitamin D2 [cytoplasm]. active diffusion: vitamin D2 [e]=>[c], encoded by CDR4 or PDR5 or PDR5 or SNQ2.
- ATP [cytoplasm] + H2O [cytoplasm] + zymosterol [extracellular] -> ADP [cytoplasm] + H+ [cytoplasm] + phosphate [cytoplasm] + zymosterol [cytoplasm]. active diffusion: zymosterol [e]=>[c], encoded by CDR4 or PDR5 or PDR5 or SNQ2.
- ATP + H2O + zymosterol -> pmet_r_1308 in the cytoplasm. active diffusion: zymosterol [c]=>[e] (arm), encoded by DNF3 or DRS2 or NEO1 or SPF1 or YPK9.
- 2.1786e-06 prot_W0T657 [cytoplasm] + pmet_r_1308 [cytoplasm] -> ADP [cytoplasm] + H+ [cytoplasm] + phosphate [cytoplasm] + zymosterol [extracellular]. active diffusion: zymosterol [c]=>[e] (No1), encoded by DNF3.
- 2.1786e-06 prot_W0TAW2 [cytoplasm] + pmet_r_1308 [cytoplasm] -> ADP [cytoplasm] + H+ [cytoplasm] + phosphate [cytoplasm] + zymosterol [extracellular]. active diffusion: zymosterol [c]=>[e] (No2), encoded by DRS2.
- 2.1786e-06 prot_W0TIS0 [cytoplasm] + pmet_r_1308 [cytoplasm] -> ADP [cytoplasm] + H+ [cytoplasm] + phosphate [cytoplasm] + zymosterol [extracellular]. active diffusion: zymosterol [c]=>[e] (No3), encoded by NEO1.
- 1.1111e-05 prot_W0T427 [cytoplasm] + pmet_r_1308 [cytoplasm] -> ADP [cytoplasm] + H+ [cytoplasm] + phosphate [cytoplasm] + zymosterol [extracellular]. active diffusion: zymosterol [c]=>[e] (No4), encoded by SPF1.
- 1.1111e-05 prot_W0TFR6 [cytoplasm] + pmet_r_1308 [cytoplasm] -> ADP [cytoplasm] + H+ [cytoplasm] + phosphate [cytoplasm] + zymosterol [extracellular]. active diffusion: zymosterol [c]=>[e] (No5), encoded by YPK9.

Subsystem: Transport reaction (active diffusion)